Arginine and proline metabolism in Sarcina nov ERR1022468
Subsystem of AGORA2 Sarcina nov ERR1022468, a genome-scale metabolic model of Sarcina nov ERR1022468, version 2.01. It holds 16 reactions and 21 genes.

1. 5-deoxyadenosine nuclosidase
   5-Deoxyadenosine + H2O -> 5-deoxyribose + Adenine  (cytosol)

2. acetylornithine transaminase, EC 2.6.1.11
   N(2)-acetyl-L-ornithine + 2-Oxoglutarate <-> 2-acetamido-5-oxopentanoate + L-glutamate  (cytosol)
   Genes: ERR1022468.contigs.RAST.CDS.1039
   MetaNetX MNXR30610

3. glutamate 5-kinase, EC 2.7.2.11
   ATP + L-glutamate -> ADP + L-Glutamate 5-phosphate  (cytosol)
   Genes: ERR1022468.contigs.RAST.CDS.2049
   MetaNetX MNXR32778

4. Glutamate-5-semialdehyde dehydrogenase, reversible, EC 1.2.1.41
   L-Glutamate 5-phosphate + H+ + NADPH <-> L-Glutamate 5-semialdehyde + NADP+ + phosphate  (cytosol)
   Genes: ERR1022468.contigs.RAST.CDS.2048
   MetaNetX MNXR2454

5. ornithine transacetylase, EC 2.3.1.35
   N(2)-acetyl-L-ornithine + L-glutamate <-> N-acetyl-L-glutamate(2-) + Ornithine  (cytosol)
   Genes: ERR1022468.contigs.RAST.CDS.1037
   MetaNetX MNXR32051

6. acetylglutamate kinase, EC 2.7.2.8
   N-acetyl-L-glutamate(2-) + ATP -> N-acetyl-L-gamma-glutamyl phosphate(3-) + ADP  (cytosol)
   Genes: ERR1022468.contigs.RAST.CDS.1038
   MetaNetX MNXR382

7. amidase, EC 3.5.1.4
   4-Guanidinobutanamide + H2O -> 4-Guanidinobutanoate + Ammonium  (cytosol)
   Genes: ERR1022468.contigs.RAST.CDS.2457
   MetaNetX MNXR81677

8. amidase, EC 3.5.1.4
   H2O + 2-Phenylacetamide -> Ammonium + phenylacetate  (cytosol)
   Genes: ERR1022468.contigs.RAST.CDS.2457
   MetaNetX MNXR81678

9. amidase, EC 3.5.1.4
   Acetamide + H2O -> Acetate + Ammonium  (cytosol)
   Genes: ERR1022468.contigs.RAST.CDS.2457
   MetaNetX MNXR81680

10. amidase, EC 3.5.1.4
   Acrylamide + H2O -> acrylate + Ammonium  (cytosol)
   Genes: ERR1022468.contigs.RAST.CDS.2457
   MetaNetX MNXR81681

11. Carbamate kinase
   ATP + CO2 + Ammonium -> ADP + Carbamoyl phosphate + 2 H+  (cytosol)
   Genes: ERR1022468.contigs.RAST.CDS.3277

12. L-Erythro-4-Hydroxyglutamate:2-Oxoglutarate Aminotransferase, EC 2.6.1.1
   2-Oxoglutarate + erythro-4-hydroxy-L-glutamate(1-) -> 4-hydroxy-2-oxoglutarate(2-) + L-glutamate  (cytosol)
   Genes: ERR1022468.contigs.RAST.CDS.3209 or ERR1022468.contigs.RAST.CDS.2915 or ERR1022468.contigs.RAST.CDS.3576 or ERR1022468.contigs.RAST.CDS.1946
   MetaNetX MNXR33771

13. methylthioadenosine nucleosidase, EC 3.2.2.16
   5-Methylthioadenosine + H2O -> 5-Methylthio-D-ribose + Adenine  (cytosol)
   Genes: (ERR1022468.contigs.RAST.CDS.360 or ERR1022468.contigs.RAST.CDS.1995) and (ERR1022468.contigs.RAST.CDS.1995 or ERR1022468.contigs.RAST.CDS.360)
   MetaNetX MNXR3638

14. L-ProlineNADP+ 5-oxidoreductase, EC 1.5.1.2
   NADP+ + L-proline <-> 1-Pyrroline-5-carboxylate + 2 H+ + NADPH  (cytosol)
   Genes: ERR1022468.contigs.RAST.CDS.2622
   MetaNetX MNXR7299

15. L-ProlineNAD+ 5-Oxidoreductase, EC 1.5.1.2, 1.5.99.8
   NAD+ + L-proline -> 1-Pyrroline-5-carboxylate + 2 H+ + NADH  (cytosol)
   Genes: ERR1022468.contigs.RAST.CDS.2622
   Rhea 14108; KEGG R01248; MetaNetX MNXR102303

16. urease, EC 3.5.1.5
   H2O + 2 H+ + Urea -> CO2 + 2 Ammonium  (cytosol)
   Genes: (ERR1022468.contigs.RAST.CDS.2411 and ERR1022468.contigs.RAST.CDS.2410 and ERR1022468.contigs.RAST.CDS.2412) or (ERR1022468.contigs.RAST.CDS.2406 and ERR1022468.contigs.RAST.CDS.2408 and ERR1022468.contigs.RAST.CDS.2407 and ERR1022468.contigs.RAST.CDS.2409)
   MetaNetX MNXR84402